# Carbon metabolism - Staphylococcus xylosus SMQ-121
KEGG pathway sxl01200
Organism: Staphylococcus xylosus SMQ-121 (Prokaryotes > Bacteria > Bacilli > Staphylococcus)
The steps and any description are KEGG's general ones. This genome's genes are matched to them by orthology.
Class: Pathway map

Carbon metabolism is the most basic aspect of life. This map presents an overall view of central carbon metabolism, where the number of carbons is shown for each compound denoted by a circle, excluding a cofactor (CoA, CoM, THF, or THMPT) that is replaced by an asterisk. The map contains carbon utilization pathways of glycolysis (map00010), pentose phosphate pathway (map00030), and citrate cycle (map00020), and six known carbon fixation pathways (map00710 and map00720) as well as some pathways of methane metabolism (map00680). The six carbon fixation pathways are: (1) reductive pentose phosphate cycle (Calvin cycle) in plants and cyanobacteria that perform oxygenic photosynthesis, (2) reductive citrate cycle in photosynthetic green sulfur bacteria and some chemolithoautotrophs, (3) 3-hydroxypropionate bi-cycle in photosynthetic green nonsulfur bacteria, two variants of 4-hydroxybutyrate pathways in Crenarchaeota called (4) hydroxypropionate-hydroxybutyrate cycle and (5) dicarboxylate-hydroxybutyrate cycle, and (6) reductive acetyl-CoA pathway in methanogenic bacteria.

## Pentose phosphate pathway (Pentose phosphate cycle) (module M00004, complete in this genome)
1) beta-D-Glucose 6-phosphate => D-Glucono-1,5-lactone 6-phosphate. beta-D-Glucose 6-phosphate + NADP+ <=> D-Glucono-1,5-lactone 6-phosphate + NADPH + H+ (R02736, EC 1.1.1.363, 1.1.1.49). Catalysed by glucose-6-phosphate 1-dehydrogenase: SXYLSMQ121_1288. Alternatively: beta-D-Glucose 6-phosphate + NAD+ <=> D-Glucono-1,5-lactone 6-phosphate + NADH + H+ (R10907, EC 1.1.1.363). Catalysed by glucose-6-phosphate 1-dehydrogenase: SXYLSMQ121_1288.
2) D-Glucono-1,5-lactone 6-phosphate => 6-Phospho-D-gluconate. D-Glucono-1,5-lactone 6-phosphate + H2O <=> 6-Phospho-D-gluconate (R02035, EC 3.1.1.31). Catalysed by 6-phosphogluconolactonase: SXYLSMQ121_0907.
3) 6-Phospho-D-gluconate => D-Ribulose 5-phosphate. 6-Phospho-D-gluconate + NADP+ <=> D-Ribulose 5-phosphate + CO2 + NADPH + H+ (R01528, EC 1.1.1.44). Catalysed by 6-phosphogluconate dehydrogenase: SXYLSMQ121_1284. Alternatively: 6-Phospho-D-gluconate + NAD+ <=> D-Ribulose 5-phosphate + CO2 + NADH + H+ (R10221, EC 1.1.1.343). Catalysed by 6-phosphogluconate dehydrogenase: SXYLSMQ121_1284.
4) D-Ribulose 5-phosphate <=> D-Xylulose 5-phosphate (R01529, EC 5.1.3.1). Catalysed by ribulose-phosphate 3-epimerase: SXYLSMQ121_1589.
5) From the product of step 3: D-Ribulose 5-phosphate <=> D-Ribose 5-phosphate. D-Ribose 5-phosphate <=> D-Ribulose 5-phosphate (R01056, EC 5.3.1.6). Catalysed by ribose 5-phosphate isomerase A: SXYLSMQ121_0602; ribose 5-phosphate isomerase B: SXYLSMQ121_0562.
6) D-Ribose 5-phosphate + D-Xylulose 5-phosphate <=> Sedoheptulose 7-phosphate + D-Glyceraldehyde 3-phosphate. Sedoheptulose 7-phosphate + D-Glyceraldehyde 3-phosphate <=> D-Ribose 5-phosphate + D-Xylulose 5-phosphate (R01641, EC 2.2.1.1). Catalysed by transketolase: SXYLSMQ121_1457.
7) Sedoheptulose 7-phosphate + D-Glyceraldehyde 3-phosphate <=> D-Erythrose 4-phosphate + D-Fructose 6-phosphate (R08575, EC 2.2.1.2). Catalysed by transaldolase: SXYLSMQ121_1025.
8) D-Erythrose 4-phosphate + D-Xylulose 5-phosphate <=> D-Fructose 6-phosphate + D-Glyceraldehyde 3-phosphate. D-Fructose 6-phosphate + D-Glyceraldehyde 3-phosphate <=> D-Erythrose 4-phosphate + D-Xylulose 5-phosphate (R01067, EC 2.2.1.1). Catalysed by transketolase: SXYLSMQ121_1457.
9) D-Fructose 6-phosphate <=> alpha-D-Glucose 6-phosphate. alpha-D-Glucose 6-phosphate <=> D-Fructose 6-phosphate (R13199, EC 5.3.1.9). Catalysed by glucose-6-phosphate isomerase: SXYLSMQ121_1811.
10) alpha-D-Glucose 6-phosphate <=> beta-D-Glucose 6-phosphate (R02739, EC 5.3.1.9). Catalysed by glucose-6-phosphate isomerase: SXYLSMQ121_1811.

## Glycolysis (Embden-Meyerhof pathway), glucose => pyruvate (module M00001, complete in this genome)
1) alpha-D-Glucose => alpha-D-Glucose 6-phosphate. ATP + alpha-D-Glucose <=> ADP + alpha-D-Glucose 6-phosphate (R01786, EC 2.7.1.2). Catalysed by glucokinase: SXYLSMQ121_1245.
2) alpha-D-Glucose 6-phosphate <=> D-Fructose 6-phosphate. Reaction R13199 (SXYLSMQ121_1811), as in step 9 of module M00004.
3) D-Fructose 6-phosphate => D-Fructose 1,6-bisphosphate. ATP + D-Fructose 6-phosphate <=> ADP + D-Fructose 1,6-bisphosphate (R00756, EC 2.7.1.11). Catalysed by 6-phosphofructokinase 1: SXYLSMQ121_1106.
4) D-Fructose 1,6-bisphosphate <=> Glycerone phosphate + D-Glyceraldehyde 3-phosphate (R01068, EC 4.1.2.13). Catalysed by fructose-bisphosphate aldolase, class I: SXYLSMQ121_0221; fructose-bisphosphate aldolase, class II: SXYLSMQ121_0793.
5) Glycerone phosphate <=> D-Glyceraldehyde 3-phosphate. D-Glyceraldehyde 3-phosphate <=> Glycerone phosphate (R01015, EC 5.3.1.1). Catalysed by triosephosphate isomerase (TIM): SXYLSMQ121_1917.
6) D-Glyceraldehyde 3-phosphate <=> 3-Phospho-D-glyceroyl phosphate. D-Glyceraldehyde 3-phosphate + Orthophosphate + NAD+ <=> 3-Phospho-D-glyceroyl phosphate + NADH + H+ (R01061, EC 1.2.1.12, 1.2.1.59). Catalysed by glyceraldehyde 3-phosphate dehydrogenase (phosphorylating): SXYLSMQ121_1919; glyceraldehyde-3-phosphate dehydrogenase (NAD(P)+) (phosphorylating): SXYLSMQ121_1117. Alternatively: D-Glyceraldehyde 3-phosphate + Orthophosphate + NADP+ <=> 3-Phospho-D-glyceroyl phosphate + NADPH + H+ (R01063, EC 1.2.1.59). Catalysed by glyceraldehyde-3-phosphate dehydrogenase (NAD(P)+) (phosphorylating): SXYLSMQ121_1117.
7) 3-Phospho-D-glyceroyl phosphate <=> 3-Phospho-D-glycerate. ATP + 3-Phospho-D-glycerate <=> ADP + 3-Phospho-D-glyceroyl phosphate (R01512, EC 2.7.2.3). Catalysed by phosphoglycerate kinase: SXYLSMQ121_1918.
8) 3-Phospho-D-glycerate <=> 2-Phospho-D-glycerate. 2-Phospho-D-glycerate <=> 3-Phospho-D-glycerate (R01518, EC 5.4.2.11, 5.4.2.12). Catalysed by 2,3-bisphosphoglycerate-dependent phosphoglycerate mutase: SXYLSMQ121_0511, SXYLSMQ121_2379; 2,3-bisphosphoglycerate-independent phosphoglycerate mutase: SXYLSMQ121_1916.
9) 2-Phospho-D-glycerate <=> Phosphoenolpyruvate. 2-Phospho-D-glycerate <=> Phosphoenolpyruvate + H2O (R00658, EC 4.2.1.11). Catalysed by enolase 1/2/3: SXYLSMQ121_1915.
10) Phosphoenolpyruvate => Pyruvate. ATP + Pyruvate <=> ADP + Phosphoenolpyruvate (R00200, EC 2.7.1.40). Catalysed by pyruvate kinase: SXYLSMQ121_1107.

## Citrate cycle (TCA cycle, Krebs cycle) (module M00009, complete in this genome)
1) Acetyl-CoA + Oxaloacetate <=> Citrate. Citrate + CoA <=> Acetyl-CoA + H2O + Oxaloacetate (R00351, EC 2.3.3.5). Catalysed by 2-methylcitrate synthase: SXYLSMQ121_1109.
2) Citrate => Isocitrate. Citrate <=> cis-Aconitate + H2O (R01325, EC 4.2.1.3). Catalysed by aconitate hydratase A / 2-methylisocitrate dehydratase: SXYLSMQ121_1449. Then: Isocitrate <=> cis-Aconitate + H2O (R01900, EC 4.2.1.3). Catalysed by aconitate hydratase A / 2-methylisocitrate dehydratase: SXYLSMQ121_1449. Alternatively: Citrate <=> Isocitrate (R01324, EC 4.2.1.3). Catalysed by aconitate hydratase A / 2-methylisocitrate dehydratase: SXYLSMQ121_1449.
3) Isocitrate => 2-Oxoglutarate. Isocitrate + NADP+ <=> Oxalosuccinate + NADPH + H+ (R01899, EC 1.1.1.42). Catalysed by isocitrate dehydrogenase: SXYLSMQ121_1110. Then: Oxalosuccinate <=> 2-Oxoglutarate + CO2 (R00268, EC 1.1.1.42). Catalysed by isocitrate dehydrogenase: SXYLSMQ121_1110. Alternatively: Isocitrate + NADP+ <=> 2-Oxoglutarate + CO2 + NADPH + H+ (R00267, EC 1.1.1.42). Catalysed by isocitrate dehydrogenase: SXYLSMQ121_1110.
4) 2-Oxoglutarate + Enzyme N6-(lipoyl)lysine => [Dihydrolipoyllysine-residue succinyltransferase] S-succinyldihydrolipoyllysine. 2-Oxoglutarate + Thiamin diphosphate <=> 3-Carboxy-1-hydroxypropyl-ThPP + CO2 (R00621, EC 1.2.4.2). Catalysed by 2-oxoglutarate dehydrogenase E1 component: SXYLSMQ121_1363. Then: 3-Carboxy-1-hydroxypropyl-ThPP + Enzyme N6-(lipoyl)lysine <=> [Dihydrolipoyllysine-residue succinyltransferase] S-succinyldihydrolipoyllysine + Thiamin diphosphate (R03316, EC 1.2.4.2). Catalysed by 2-oxoglutarate dehydrogenase E1 component: SXYLSMQ121_1363. Alternatively: 2-Oxoglutarate + Enzyme N6-(lipoyl)lysine <=> [Dihydrolipoyllysine-residue succinyltransferase] S-succinyldihydrolipoyllysine + CO2 (R01700, EC 1.2.4.2). Catalysed by 2-oxoglutarate dehydrogenase E1 component: SXYLSMQ121_1363.
5) [Dihydrolipoyllysine-residue succinyltransferase] S-succinyldihydrolipoyllysine => Succinyl-CoA + Enzyme N6-(dihydrolipoyl)lysine. Succinyl-CoA + Enzyme N6-(dihydrolipoyl)lysine <=> CoA + [Dihydrolipoyllysine-residue succinyltransferase] S-succinyldihydrolipoyllysine (R02570, EC 2.3.1.61). Catalysed by 2-oxoglutarate dehydrogenase E2 component (dihydrolipoamide succinyltransferase): SXYLSMQ121_1364.
6) Enzyme N6-(dihydrolipoyl)lysine => Enzyme N6-(lipoyl)lysine. Enzyme N6-(dihydrolipoyl)lysine + NAD+ <=> Enzyme N6-(lipoyl)lysine + NADH + H+ (R07618, EC 1.8.1.4). Catalysed by dihydrolipoyl dehydrogenase: SXYLSMQ121_1274, SXYLSMQ121_1696.
Alternative to steps 4-5: 2-Oxoglutarate <=> Succinyl-CoA. 2 Reduced ferredoxin + Succinyl-CoA + CO2 + 2 H+ <=> 2 Oxidized ferredoxin + 2-Oxoglutarate + CoA (R01197, EC 1.2.7.11, 1.2.7.3). Catalysed by 2-oxoglutarate/2-oxoacid ferredoxin oxidoreductase subunit alpha: SXYLSMQ121_1515; 2-oxoglutarate/2-oxoacid ferredoxin oxidoreductase subunit beta: SXYLSMQ121_1514.
7) Succinyl-CoA <=> Succinate. ATP + Succinate + CoA <=> ADP + Orthophosphate + Succinyl-CoA (R00405, EC 6.2.1.5). Catalysed by succinyl-CoA synthetase alpha subunit: SXYLSMQ121_1558; succinyl-CoA synthetase beta subunit: SXYLSMQ121_1559.
8) Succinate <=> Fumarate. Quinone + Succinate <=> Hydroquinone + Fumarate (R02164, EC 1.3.5.1). Catalysed by succinate dehydrogenase flavoprotein subunit: SXYLSMQ121_1651; succinate dehydrogenase iron-sulfur subunit: SXYLSMQ121_1650; succinate dehydrogenase cytochrome b subunit: SXYLSMQ121_1652.
9) Fumarate <=> (S)-Malate. (S)-Malate <=> Fumarate + H2O (R01082, EC 4.2.1.2). Catalysed by fumarate hydratase, class II: SXYLSMQ121_0977.
10) (S)-Malate => Oxaloacetate. (S)-Malate + NAD+ <=> Oxaloacetate + NADH + H+ (R00342, EC 1.1.1.37). Catalysed by malate dehydrogenase: SXYLSMQ121_2005. Alternatively: (S)-Malate + Quinone <=> Oxaloacetate + Hydroquinone (R00361, EC 1.1.5.4). Catalysed by malate dehydrogenase (quinone): SXYLSMQ121_0175, SXYLSMQ121_0574.

## Formaldehyde assimilation, ribulose monophosphate pathway (module M00345, complete in this genome)
1) D-Ribulose 5-phosphate + Formaldehyde <=> D-arabino-Hex-3-ulose 6-phosphate (R05338, EC 4.1.2.43). Catalysed by 3-hexulose-6-phosphate synthase: SXYLSMQ121_2137.
2) D-arabino-Hex-3-ulose 6-phosphate <=> D-Fructose 6-phosphate (R05339, EC 5.3.1.27). Catalysed by 6-phospho-3-hexuloisomerase: SXYLSMQ121_2136.
3) D-Fructose 6-phosphate => D-Fructose 1,6-bisphosphate. Reaction R00756 (SXYLSMQ121_1106), as in step 3 of module M00001.
4) D-Fructose 1,6-bisphosphate <=> D-Glyceraldehyde 3-phosphate. Reaction R01068 (SXYLSMQ121_0221, SXYLSMQ121_0793), as in step 4 of module M00001.

## Glycine cleavage system (module M00621, complete in this genome)
1) Glycine + Lipoylprotein <=> [Protein]-S8-aminomethyldihydrolipoyllysine + CO2 (R03425, EC 1.4.4.2). Catalysed by glycine cleavage system P protein (glycine dehydrogenase) subunit 1: SXYLSMQ121_1255; glycine cleavage system P protein (glycine dehydrogenase) subunit 2: SXYLSMQ121_1256.
2) [Protein]-S8-aminomethyldihydrolipoyllysine + Tetrahydrofolate <=> Dihydrolipoylprotein + 5,10-Methylenetetrahydrofolate + Ammonia (R04125, EC 2.1.2.10). Catalysed by glycine cleavage system T protein (aminomethyltransferase): SXYLSMQ121_1254.
3) Dihydrolipoylprotein => Lipoylprotein. Dihydrolipoylprotein + NAD+ <=> Lipoylprotein + NADH + H+ (R03815, EC 1.8.1.4). Catalysed by dihydrolipoyl dehydrogenase: SXYLSMQ121_1274, SXYLSMQ121_1696.
4) From the substrate of step 2: Glycine + Tetrahydrofolate => Ammonia + 5,10-Methylenetetrahydrofolate. Glycine + Tetrahydrofolate + NAD+ <=> 5,10-Methylenetetrahydrofolate + Ammonia + CO2 + NADH + H+ (R01221, EC 1.4.1.27). Catalysed by glycine cleavage system P protein (glycine dehydrogenase) subunit 1: SXYLSMQ121_1255; glycine cleavage system P protein (glycine dehydrogenase) subunit 2: SXYLSMQ121_1256; dihydrolipoyl dehydrogenase: SXYLSMQ121_1274, SXYLSMQ121_1696; glycine cleavage system T protein (aminomethyltransferase): SXYLSMQ121_1254; glycine cleavage system H protein: SXYLSMQ121_1871.

## Cysteine biosynthesis, serine => cysteine (module M00021, complete in this genome)
1) L-Serine => O-Acetyl-L-serine. L-Serine + Acetyl-CoA <=> O-Acetyl-L-serine + CoA (R00586, EC 2.3.1.30). Catalysed by serine O-acetyltransferase: SXYLSMQ121_2236.
2) O-Acetyl-L-serine + Hydrogen sulfide => L-Cysteine. O-Acetyl-L-serine + Hydrogen sulfide <=> L-Cysteine + Acetate (R00897, EC 2.5.1.47). Catalysed by cysteine synthase: SXYLSMQ121_2252.

## Phosphate acetyltransferase-acetate kinase pathway, acetyl-CoA => acetate (module M00579, complete in this genome)
1) Acetyl-CoA <=> Acetyl phosphate. Acetyl-CoA + Orthophosphate <=> CoA + Acetyl phosphate (R00230, EC 2.3.1.8). Catalysed by phosphate acetyltransferase: SXYLSMQ121_2108.
2) Acetyl phosphate <=> Acetate. ATP + Acetate <=> ADP + Acetyl phosphate (R00315, EC 2.7.2.1). Catalysed by acetate kinase: SXYLSMQ121_1092.

## Reductive citrate cycle (Arnon-Buchanan cycle) (module M00173, partly present)
1) Acetyl-CoA <=> Pyruvate. 2 Reduced ferredoxin + Acetyl-CoA + CO2 + 2 H+ <=> 2 Oxidized ferredoxin + Pyruvate + CoA (R01196, EC 1.2.7.11). Catalysed by 2-oxoglutarate/2-oxoacid ferredoxin oxidoreductase subunit alpha: SXYLSMQ121_1515; 2-oxoglutarate/2-oxoacid ferredoxin oxidoreductase subunit beta: SXYLSMQ121_1514.
2) Pyruvate => Phosphoenolpyruvate. ATP + Pyruvate + Orthophosphate <=> AMP + Phosphoenolpyruvate + Diphosphate (R00206, EC 2.7.9.1). Catalysed by pyruvate, orthophosphate dikinase: SXYLSMQ121_0207.
3) Phosphoenolpyruvate => Oxaloacetate. Reaction R00345. No gene is listed for this step.
Alternative to steps 2-3: Pyruvate => Oxaloacetate. ATP + Pyruvate + HCO3- <=> ADP + Orthophosphate + Oxaloacetate (R00344, EC 6.4.1.1). Catalysed by pyruvate carboxylase: SXYLSMQ121_1678.
4) Oxaloacetate <=> (S)-Malate. Reaction R00342 (SXYLSMQ121_2005), as in step 10 of module M00009.
5) (S)-Malate <=> Fumarate. Reaction R01082 (SXYLSMQ121_0977), as in step 9 of module M00009.
6) Fumarate <=> Succinate. Reaction R02164 (SXYLSMQ121_1651, SXYLSMQ121_1650, SXYLSMQ121_1652), as in step 8 of module M00009.
7) Succinate <=> Succinyl-CoA. Reaction R00405 (SXYLSMQ121_1558, SXYLSMQ121_1559), as in step 7 of module M00009.
8) Succinyl-CoA <=> 2-Oxoglutarate. Reaction R01197 (SXYLSMQ121_1515, SXYLSMQ121_1514), as in the alternative to steps 4-5 of module M00009.
9) 2-Oxoglutarate <=> Isocitrate. Reaction R00267 (SXYLSMQ121_1110), as in step 3 of module M00009.
10) Isocitrate => cis-Aconitate. Reaction R01900 (SXYLSMQ121_1449), as in step 2 of module M00009.
11) cis-Aconitate => Citrate. Reaction R01325 (SXYLSMQ121_1449), as in step 2 of module M00009.
12) Citrate => (3S)-Citryl-CoA. Reaction R01322. No gene is listed for this step.
13) (3S)-Citryl-CoA => Oxaloacetate + Acetyl-CoA. Reaction R00354. No gene is listed for this step.

## Methylcitrate cycle (module M00982, partly present)
1) Oxaloacetate + Propanoyl-CoA <=> 2-Methylcitrate. 2-Methylcitrate + CoA <=> Propanoyl-CoA + Oxaloacetate + H2O (R00931, EC 2.3.3.5). Catalysed by 2-methylcitrate synthase: SXYLSMQ121_1109.
2) 2-Methylcitrate => 2-Methyl-trans-aconitate. Reaction R11263. No gene is listed for this step.
3) 2-Methyl-trans-aconitate <=> (Z)-But-2-ene-1,2,3-tricarboxylate (R11264, EC 5.3.3.-). Catalysed by 2-methylaconitate isomerase: SXYLSMQ121_2397.
4) (Z)-But-2-ene-1,2,3-tricarboxylate <=> (2S,3R)-3-Hydroxybutane-1,2,3-tricarboxylate. (2S,3R)-3-Hydroxybutane-1,2,3-tricarboxylate <=> (Z)-But-2-ene-1,2,3-tricarboxylate + H2O (R04425, EC 4.2.1.99). Catalysed by aconitate hydratase A / 2-methylisocitrate dehydratase: SXYLSMQ121_1449.
5) (2S,3R)-3-Hydroxybutane-1,2,3-tricarboxylate <=> Succinate. Reaction R00409. No gene is listed for this step.
6) Succinate <=> Fumarate. Reaction R02164 (SXYLSMQ121_1651, SXYLSMQ121_1650, SXYLSMQ121_1652), as in step 8 of module M00009.
7) Fumarate <=> (S)-Malate. Reaction R01082 (SXYLSMQ121_0977), as in step 9 of module M00009.
8) (S)-Malate => Oxaloacetate. Reaction R00342 (SXYLSMQ121_2005), as in step 10 of module M00009. Alternatively: Reaction R00361 (SXYLSMQ121_0175, SXYLSMQ121_0574), as in step 10 of module M00009.

## Semi-phosphorylative Entner-Doudoroff pathway, gluconate => glycerate-3P (module M00308, partly present)
1) D-Gluconic acid => 2-Dehydro-3-deoxy-D-gluconate. Reaction R01538. No gene is listed for this step.
2) 2-Dehydro-3-deoxy-D-gluconate => 2-Dehydro-3-deoxy-6-phospho-D-gluconate. ATP + 2-Dehydro-3-deoxy-D-gluconate <=> ADP + 2-Dehydro-3-deoxy-6-phospho-D-gluconate (R01541, EC 2.7.1.45). Catalysed by 2-dehydro-3-deoxygluconokinase: SXYLSMQ121_2189.
3) 2-Dehydro-3-deoxy-6-phospho-D-gluconate <=> D-Glyceraldehyde 3-phosphate + Pyruvate (R05605, EC 4.1.2.14). Catalysed by 2-dehydro-3-deoxyphosphogluconate aldolase / (4S)-4-hydroxy-2-oxoglutarate aldolase: SXYLSMQ121_0446, SXYLSMQ121_2190.
4) D-Glyceraldehyde 3-phosphate <=> 3-Phospho-D-glyceroyl phosphate. Reaction R01061 (SXYLSMQ121_1919, SXYLSMQ121_1117), as in step 6 of module M00001. Alternatively: Reaction R01063 (SXYLSMQ121_1117), as in step 6 of module M00001.
5) 3-Phospho-D-glyceroyl phosphate <=> 3-Phospho-D-glycerate. Reaction R01512 (SXYLSMQ121_1918), as in step 7 of module M00001.

## Further reactions
Acetyl-CoA => Malonyl-CoA. ATP + Acetyl-CoA + HCO3- <=> ADP + Orthophosphate + Malonyl-CoA (R00742, EC 6.4.1.2). Catalysed by acetyl-CoA carboxylase, biotin carboxylase subunit: SXYLSMQ121_1191, SXYLSMQ121_1264; acetyl-CoA carboxylase carboxyl transferase subunit alpha: SXYLSMQ121_1105; acetyl-CoA carboxylase carboxyl transferase subunit beta: SXYLSMQ121_1104; acetyl-CoA carboxylase biotin carboxyl carrier protein: SXYLSMQ121_1190, SXYLSMQ121_1263.
(S)-3-Hydroxybutanoyl-CoA <=> Acetoacetyl-CoA. (S)-3-Hydroxybutanoyl-CoA + NAD+ <=> Acetoacetyl-CoA + NADH + H+ (R01975, EC 1.1.1.35). Catalysed by 3-hydroxyacyl-CoA dehydrogenase: SXYLSMQ121_2478.
Acetoacetyl-CoA <=> Acetyl-CoA. 2 Acetyl-CoA <=> CoA + Acetoacetyl-CoA (R00238, EC 2.3.1.9). Catalysed by acetyl-CoA C-acetyltransferase: SXYLSMQ121_0356, SXYLSMQ121_2124.
D-Erythrose 4-phosphate + Glycerone phosphate => Sedoheptulose 1,7-bisphosphate. Sedoheptulose 1,7-bisphosphate <=> Glycerone phosphate + D-Erythrose 4-phosphate (R01829, EC 4.1.2.13). Catalysed by fructose-bisphosphate aldolase, class I: SXYLSMQ121_0221; fructose-bisphosphate aldolase, class II: SXYLSMQ121_0793.
Hydrogen peroxide => Oxygen. 2 Hydrogen peroxide <=> Oxygen + 2 H2O (R00009, EC 1.11.1.6). Catalysed by catalase: SXYLSMQ121_1465, SXYLSMQ121_2340, SXYLSMQ121_2374.
Glycine => L-Serine. 5,10-Methylenetetrahydrofolate + Glycine + H2O <=> Tetrahydrofolate + L-Serine (R00945, EC 2.1.2.1). Catalysed by glycine hydroxymethyltransferase: SXYLSMQ121_0805.
(S)-Malate <=> Pyruvate. (S)-Malate + NAD+ <=> Pyruvate + CO2 + NADH + H+ (R00214, EC 1.1.1.38). Catalysed by malate dehydrogenase (oxaloacetate-decarboxylating): SXYLSMQ121_1103, SXYLSMQ121_2126.
Acetate => Acetyl-CoA. ATP + Acetate + CoA <=> AMP + Diphosphate + Acetyl-CoA (R00235, EC 6.2.1.1). Catalysed by acetyl-CoA synthetase: SXYLSMQ121_1069, SXYLSMQ121_2442.
Formate + Tetrahydrofolate => 10-Formyltetrahydrofolate. Tetrahydrofolate + Formate + ATP <=> ADP + Orthophosphate + 10-Formyltetrahydrofolate (R00943, EC 6.3.4.3). Catalysed by formate--tetrahydrofolate ligase: SXYLSMQ121_1070.
10-Formyltetrahydrofolate => 5,10-Methenyltetrahydrofolate. 5,10-Methenyltetrahydrofolate + H2O <=> 10-Formyltetrahydrofolate + H+ (R01655, EC 3.5.4.9). Catalysed by methylenetetrahydrofolate dehydrogenase (NADP+) / methenyltetrahydrofolate cyclohydrolase: SXYLSMQ121_1729.
5,10-Methenyltetrahydrofolate => 5,10-Methylenetetrahydrofolate. 5,10-Methylenetetrahydrofolate + NADP+ <=> 5,10-Methenyltetrahydrofolate + NADPH (R01220, EC 1.5.1.5). Catalysed by methylenetetrahydrofolate dehydrogenase (NADP+) / methenyltetrahydrofolate cyclohydrolase: SXYLSMQ121_1729.
Oxaloacetate => Phosphoenolpyruvate. ATP + Oxaloacetate <=> ADP + Phosphoenolpyruvate + CO2 (R00341, EC 4.1.1.49). Catalysed by phosphoenolpyruvate carboxykinase (ATP): SXYLSMQ121_1019.
3-Phospho-D-glycerate => 3-Phosphonooxypyruvate. 3-Phospho-D-glycerate + NAD+ <=> 3-Phosphonooxypyruvate + NADH + H+ (R01513, EC 1.1.1.95). Catalysed by D-3-phosphoglycerate dehydrogenase / 2-oxoglutarate reductase: SXYLSMQ121_1077.
D-Ribose 5-phosphate <=> 5-Phospho-alpha-D-ribose 1-diphosphate. ATP + D-Ribose 5-phosphate <=> AMP + 5-Phospho-alpha-D-ribose 1-diphosphate (R01049, EC 2.7.6.1). Catalysed by ribose-phosphate pyrophosphokinase: SXYLSMQ121_2265.
Pyruvate => Acetyl-CoA. Pyruvate + CoA + NAD+ <=> Acetyl-CoA + CO2 + NADH + H+ (R00209, EC 1.2.1.104). Catalysed by pyruvate dehydrogenase E1 component subunit alpha: SXYLSMQ121_1699; pyruvate dehydrogenase E1 component subunit beta: SXYLSMQ121_1698; dihydrolipoyl dehydrogenase: SXYLSMQ121_1274, SXYLSMQ121_1696; pyruvate dehydrogenase E2 component (dihydrolipoyllysine-residue acetyltransferase): SXYLSMQ121_1697.
2-Oxoglutarate => Succinyl-CoA. 2-Oxoglutarate + CoA + NAD+ <=> Succinyl-CoA + CO2 + NADH + H+ (R08549, EC 1.2.1.105). Catalysed by 2-oxoglutarate dehydrogenase E1 component: SXYLSMQ121_1363; dihydrolipoyl dehydrogenase: SXYLSMQ121_1274, SXYLSMQ121_1696; 2-oxoglutarate dehydrogenase E2 component (dihydrolipoamide succinyltransferase): SXYLSMQ121_1364.
alpha-D-Glucose 6-phosphate <=> beta-D-Fructose 6-phosphate (R02740, EC 5.3.1.9). Catalysed by glucose-6-phosphate isomerase: SXYLSMQ121_1811.
L-Serine => Ammonia + Pyruvate. L-Serine <=> Pyruvate + Ammonia (R00220, EC 4.3.1.17, 4.3.1.19). Catalysed by L-serine dehydratase: SXYLSMQ121_1583, SXYLSMQ121_1584, SXYLSMQ121_2369, SXYLSMQ121_2370; threonine dehydratase: SXYLSMQ121_0845.
Ammonia => Carbamoyl phosphate. ATP + Ammonia + HCO3- <=> ADP + Carbamoyl phosphate + H2O (R00150, EC 2.7.2.2). Catalysed by carbamate kinase: SXYLSMQ121_2321.
Formate => CO2. Formate + NAD+ <=> H+ + CO2 + NADH (R00519, EC 1.17.1.9). Catalysed by formate dehydrogenase major subunit: SXYLSMQ121_0634.
D-Gluconic acid => 6-Phospho-D-gluconate. ATP + D-Gluconic acid <=> ADP + 6-Phospho-D-gluconate (R01737, EC 2.7.1.12). Catalysed by gluconokinase: SXYLSMQ121_0435.
Links beta-D-Glucose and D-Glucono-1,5-lactone. beta-D-Glucose + NAD+ <=> D-Glucono-1,5-lactone + NADH + H+ (R01520, EC 1.1.1.47). Catalysed by glucose 1-dehydrogenase: SXYLSMQ121_0688.
Links beta-D-Glucose and D-Glucono-1,5-lactone. beta-D-Glucose + NADP+ <=> D-Glucono-1,5-lactone + NADPH + H+ (R01521, EC 1.1.1.47). Catalysed by glucose 1-dehydrogenase: SXYLSMQ121_0688.

## Modules complete in this genome
Cysteine biosynthesis, serine => cysteine (M00021)
Formaldehyde assimilation, ribulose monophosphate pathway (M00345)
Citrate cycle, first carbon oxidation, oxaloacetate => 2-oxoglutarate (M00010)
Citrate cycle, second carbon oxidation, 2-oxoglutarate => oxaloacetate (M00011)
Glycolysis, core module involving three-carbon compounds (M00002)
Pentose phosphate pathway (Pentose phosphate cycle) (M00004)
PRPP biosynthesis, ribose-5P => PRPP (M00005)
Pentose phosphate pathway, oxidative phase, glucose-6P => ribulose-5P (M00006)
Glycolysis (Embden-Meyerhof pathway), glucose => pyruvate (M00001)
Pentose phosphate pathway, non-oxidative phase, fructose-6P => ribose-5P (M00007)
Citrate cycle (TCA cycle, Krebs cycle) (M00009)
Glycine cleavage system (M00621)
Phosphate acetyltransferase-acetate kinase pathway, acetyl-CoA => acetate (M00579)
Pentose phosphate pathway, archaea, fructose-6P => ribose-5P (M00580)
Pyruvate oxidation, pyruvate => acetyl-CoA (M00307)
